Exchange/demand reaction in Escherichia coli 95 1288
Subsystem of AGORA2 Escherichia coli 95 1288, a genome-scale metabolic model of Escherichia coli 95 1288, version 2.01. It holds 575 reactions and 114 genes.

- ATP + Water => ADP + proton + hydrogenphosphate in the cytosol. Demand for ATP, Cytosolic, no gene assigned. MetaNetX MNXR892.
- => DNA replication in the cytosol. DNA replication, encoded by unknown gene and (BE14_RS04240 or WP_000059116.1) and BE14_RS04245 and unknown genes and BE14_RS10440 and BE14_RS07535 and BE14_RS07605 and unknown gene and BE14_RS18075 and unknown genes and BE14_RS20975 and BE14_RS03045 and (BE14_RS02230 or BE14_RS00430 or WP_000290823.1 or BE14_RS31485 or BE14_RS27765) and BE14_RS21755 and (WP_001506205.1 or BE14_RS16400) and (WP_001281251.1 or BE14_RS11270) and BE14_RS03645 and BE14_RS23340 and unknown gene and (BE14_RS04255 or WP_000072067.1) and (WP_000918827.1 or BE14_RS07385 or WP_000016225.1).
- => Protein biosynthesis in the cytosol. Protein biosynthesis, encoded by BE14_RS09535 and BE14_RS02690 and BE14_RS02770 and BE14_RS23415 and BE14_RS13460 and BE14_RS02760 and BE14_RS02660 and BE14_RS09980 and BE14_RS02720 and BE14_RS06800 and BE14_RS20965 and BE14_RS06795 and BE14_RS02615 and BE14_RS18125 and BE14_RS06190 and BE14_RS02710 and BE14_RS14210 and BE14_RS02775 and (WP_000004459.1 or BE14_RS06370) and BE14_RS02745 and BE14_RS02705 and BE14_RS0127095 and (BE14_RS02670 or BE14_RS22705) and BE14_RS05080 and BE14_RS23320 and BE14_RS02700 and BE14_RS02755 and BE14_RS04755 and BE14_RS02695 and BE14_RS01520 and unknown gene and BE14_RS14225 and BE14_RS02725 and unknown gene and BE14_RS19715 and BE14_RS10490 and BE14_RS01235 and BE14_RS09520 and BE14_RS02805 and BE14_RS02765 and BE14_RS01515 and BE14_RS14220 and (BE14_RS03040 or BE14_RS22700) and BE14_RS02680 and unknown genes and BE14_RS02800 and BE14_RS02620 and BE14_RS02655 and BE14_RS02735 and BE14_RS14605 and BE14_RS02685 and BE14_RS09230 and BE14_RS14205 and BE14_RS07390 and BE14_RS05075 and BE14_RS12190 and BE14_RS06605 and BE14_RS21440 and BE14_RS24105 and unknown gene and BE14_RS0124120 and BE14_RS02740 and BE14_RS02625 and BE14_RS04750 and BE14_RS01525 and BE14_RS06610 and BE14_RS04235 and BE14_RS19540 and BE14_RS14215 and BE14_RS01875 and BE14_RS02750 and BE14_RS02715 and BE14_RS02665 and BE14_RS02730 and BE14_RS06895 and BE14_RS13410.
- => RNA transcription in the cytosol. RNA transcription, encoded by (BE14_RS07380 or WP_000437371.1) and BE14_RS09530 and BE14_RS09700 and (BE14_RS04230 or WP_000239733.1) and BE14_RS10820 and unknown gene and BE14_RS07435 and (WP_001031057.1 or BE14_RS06875) and BE14_RS02605 and BE14_RS02650 and unknown genes and BE14_RS02610.
Boundary reactions, cytosol, leaves the system: 4-Hydroxy-benzyl alcohol; 5-deoxyribose; 5-Methylthio-D-ribose; S-Adenosyl-4-methylthio-2-oxobutanoate; glycolaldehyde; Hydroquinone; Sodium; Biotin; 5-Deoxyadenosine; glycine betaine; KDO(2)-lipid IV(A) with laurate; [ThiS protein].
Boundary reactions, cytosol, both ways: 4,5-dihydroxy-2,3-pentanedione; Produced biomass; 5,6-Dimethylbenzimidazole; Sulfur; Thiocarboxy-[ThiS protein].
Boundary reactions, extracellular space, both ways: 1,5-Diaminopentane; 1-hydroxy S-ibuprofen; 1-hydroxy S-ibuprofen-glucuronide; 1-OH-midazolam-glucuronide; 1-OH-midazolam; 2-Dehydro-3-deoxy-D-gluconate; 2-Demethylmenaquinone 8; 2-hydroxy-atorvastatin-acid / ortho-hydroxy-atorvastatin acid; 2-hydroxy-atorvastatin-acyl-glucuronide; 2-hydroxy-atorvastatin-lactone / ortho-hydroxy-atorvastatin lactone; 2-hydroxy-atorvastatin-lactone-glucuronide; 2-hydroxy-S-ibuprofen; 2-hydroxy S-ibuprofen-glucuronide; 2-Oxobutanoate; 2-Hydroxycarbamazepine; 2-Hydroxy Carbamazepine Glucuronide; 2-Hydroxymetronidazole; 2-Hydroxymetronidazole Glucuronide; L-dopa; 3-hydroxy S-ibuprofen; 3-hydroxy S-ibuprofen-glucuronide; 3-methoxy-acetaminophen; 3-Hydroxycarbamazepine; 3-Hydroxy Carbamazepine Glucuronide; 3-Hydroxydesloratadine; 3-Hydroxydesloratadine Glucuronide; 3-Hydroxy N-Desethylamiodarone (3-Hydroxy_MDEA) (M8); 3-Hydroxy N-Desethylamiodarone Glucuronide (3-Hydroxy_MDEA_Glc) (M15); 3-Hydroxymorphinan; 3-Hydroxymorphinan O-Glucuronide; 4-Aminobutanoate; 4-Aminobenzoate; 4-Dehydroxytempol; 4-Dehydroxytempol 1-O-Glucuronide; 4-OH-midazolam-glucuronide; 4-Hydroxydiclofenac; 4-Hydroxydiclofenac Glucuronide; 4-Hydroxybenzyl Ketoprofen; 4-Hydroxybenzyl Ketoprofen Glucuronide; 4-Hydroxy Levamisole (M1); 4-Hydroxy Levamisole Glucuronide; 4-Hydroxymethamphetamine; 4-Hydroxymethamphetamine Glucuronide; 4-Hydroxypropanolol; 4-Hydroxypropranolol Glucuronide; 4-Hydroxytriazolam; 4-Hydroxy Triazolam Glucuronide; 4-Hydroxyvoriconazole; 4-Hydroxyvoriconazole Glucuronide; 4-OH-midazolam; 5-Aminosalicylic Acid (Mesalamine); 5-Fluorouracil; 5-Methyltetrahydrofolate; 5-Hydroxy-Sulfapyridine; 5-Hydroxy-Sulfapyridine-O-Glucuronide; 5-hydroxy-fluvastatin; 5-hydroxy-fluvastatin-glucuronide; 6-beta-OH-gliclazide; 6-beta-OH-gliclazide-glucuronide; 6-hydroxy-fluvastatin; 6-hydroxy-fluvastatin-glucuronide; 7-Aminoclonazepam; 7-beta-OH-gliclazide; 7-beta-OH-gliclazide-glucuronide; 7-Dehydrochenodeoxycholate; 3alpha,12alpha-Dihydroxy-7-oxo-5beta-cholanate; 7-hydroxy-Efavirenz; 7-hydroxy-Efavirenz Glucuronide; 8,14-Dihydroxyefavirenz; 8,14-Dihydroxyefavirenz Glucuronide; 8-hydroxy-Efavirenz; 8-hydroxy-Efavirenz Glucuronide; chenodeoxycholate; L-cysteate(1-); N-Hydroxylated Phenacetin; N-Hydroxylated Phenacetin Glucuronide; R-6-Hydroxywarfarin; R-6-Hydroxywarfarin Glucuronate; R-7-Hydroxywarfarin; R-7-Hydroxy Warfarin Glucuronate; R-8-Hydroxywarfarin; R-8-Hydroxywarfarin Glucuronate; S-4-Hydroxywarfarin; S-4-Hydroxywarfarin Glucuronate; S-6-Hydroxywarfarin; S-6-Hydroxywarfarin Glucuronate; Acetate; N-Acetyl-5-Aminosalicylic Acid; Acetyl 4-Aminobenzoylglycine; Acetyl 4-Aminobenzoylglycine Glucuronide; Acetaldehyde; N-acetyl-D-glucosamine; N-Acetylisoniazid; acetaminophen/ paracetamol; Acetaminophen Glucuronide; Acetaminophen glucuronide; Adenosine; Adenosylcobalamin; 2-Oxoglutarate; D-alanine; L-alanine; L-alanyl-L-aspartate; L-alanyl-L-glutamine; L-alanyl-L-glutamate; L-alanylglycine; L-alanyl-L-histidine; L-alanyl-L-leucine; L-alanyl-L-threonine; Allantoin; 4-Hydroxyalprazolam; 4-Hydroxyalprazolam Glucuronide; Alpha-Hydroxyalprazolam; Alpha-Hydroxyalprazolam Glucuronide; Desmethylalfentanil (AM14); Desmethylalfentanil Glucuronide (AM14 Glucuronide); AM1c (cyclosporine); AM1c-glucuronide (cyclosporine); N-(4-Hydroxyphenyl)Propanamide (AM5); N-(4-Hydroxyphenyl)Propanamide Glucuronide (AM5 Glucuronide); Desmethylnoralfentanil (AM6); Desmethylnoralfentanil Glucuronide (AM6 Glucuronide); Amiodarone; Carboxylamiodarone (M12); Carboxylamiodarone Glucuronide (M19); Amiodarone Glucuronide (M16); 4-Aminobenzoylglycine; 4-Aminobenzoylglycine Glucuronide; Oxidation Product Of M3 M6; Amantadine M6 Glucuronide; 7-Amino Nitrozepam; L-arabinose; Arbutin; L-arginine; L-asparagine; arsenite; arsenate; L-aspartate; atorvastatin-acid; atorvastatin-acyl-glucuronide / G2; atorvastatin-ether-glucuronide -G1; atorvastatin-lactone; atorvastatin-lactone-ether-glucuronide / G3; (Bis-(P-Hydroxyphenyl)-Pyridyl-2-Methane; Bis-(P-Hydroxy-Phenyl)-Pyridyl-2-Methane Glucuronide; BILR 355; BILR M10; BILR M12; BILR M14; BILR M15; BILR M16.
Boundary reactions, extracellular space, both ways: BILR M7; Bosentan; Bosentan Glucuronide; Biotin; butanesulfonate; benzoate; Benzoic Acid Glucuronide; Benzamide; calcium(2+); S-carboxy ibuprofen; S-carboxy ibuprofen glucuronide; Cob(I)alamin; Cob(II)alamin; Carbamazepine; Carbamazepine Glucuronide; Cadmium; CD6168; CD6168 Glucuronide; L-cysteinylglycine; Chloramphenicol; Chloramphenicol 3-Glucuronide; Choline; Cholate; Citrate; Chloride; Celecoxib; Carboxycelecoxib; Carboxycelecoxib Glucuronide; Celecoxib Glucuronide; Clopidogrel Carboxylic Acid; Clopidogrel Acyl-Beta-D-Glucuronide; Carbon dioxide; Co2+; L-Carnitine; cerivastatin-M1; cerivastatin-M23; cytosine; crotonobetaine; Cu2+; cerivastatin-M1-glucuronide; cerivastatin-M23-glucuronide; Cyanate; Cytidine; Clonazepam; Deaminated Amiodarone (M5); Deaminated Amiodarone Glucuronide (M14); 2-deoxyadenosine; Diclofenac; Diclofenac Acyl Glucuronide; deoxycholic acid; Deoxycytidine; Di-N-Desethylamiodarone (DDEA); Di-N-Desethylamiodarone Glucuronide Conjugate (DDEA_Glc); Desmethylastemizole; Desmethylastemozole Glucuronide; Gemcitabine; 2,2-Difluorodeoxyuridine; glycochenodeoxycholate; Deoxyguanosine; 2,3-dihydroxicinnamic acid; 3-(2,3-Dihydroxyphenyl)propanoate; Digoxin; Digoxin 16-Glucuronide; Deoxyinosine; Deleobuvir; Deleobuvir Glucuronide; Dimethylamine; Dimethyl sulfide; Dimethyl sulfoxide; 5-O-Desmethyl Donepezil; 6-O-Desmethyldonepezil; Donepezil Metabolite M11; Donepezil Metabolite M12; Donepezil Metabolite M13; Donepezil Metabolite M14; Donepezil Metabolite M9; Etravarine Dihydroxylated (M4, M5, M6); Etravarine Dihydroxylated Glucuronide; Dihydroxyvoriconazole; Dihydroxyvoriconazole Glucuronide; Dopamine; 2-deoxy-D-ribose; Deoxyuridine; Dextrorphan; Dextrorphan O-Glucuronide; Efavirenz; Efavirenz Glucuronide; Eltrombopag; Eltrombopag Glucuronide (M2); Eltrombopag M3 (Glucuronide Conjugate); Eltrombopag M4 (Glucuronide Conjugate); Estradiol c; 17beta-estradiol 3-glucosiduronic acid; Estriol c; 16-Glucuronide-estriol; Estrone cytosol; estrone 3-glucosiduronic acid; Ethanolamine; ethanesulfonate; Ethanol; Ezetimibe; Ezetimibe Glucuronide; formaldehyde; 5-Fluorocytosine; Fe2+; Fe3+; Ferrichrome; Folate; Formate; D-Fructose; D-Fructuronate; L-Fucose 1-phosphate; Fumarate; fluvastatin; fluvstatin-glucuronide; des-isopropyl-dihydro-fluvastatin-tetranor; des-isopropyl-dihydro-fluvastatin-tetranor-glucuronide; D-Glucose 6-phosphate; D-Galactose; D-Galactarate; D-Galactonate; galactitol; D-Galacturonate; D-Glucosamine; gamma-butyrobetaine; glycocholate; glucuronide-conjugate of 3-methoxy-acetaminophen; D-glucose; D-gluconate; D-glucarate(2-); D-glucuronate; L-glutamine; Galantamine; Galantamine Glucuronide; L-glutamate; Glycine; Glycyl-L-asparagine; Glycyl-L-aspartate; glycine betaine; Glycerol; Glycerol 3-phosphate; Gly-Cys; Glycyl-L-glutamine; Glycyl-L-glutamate; Glycylleucine; Glycyl-L-methionine; Glycylphenylalanine; Glycylproline; Glycyl-L-tyrosine; Gemfibrozil.
Boundary reactions, extracellular space, both ways: Gemfibrozil 1-O-Beta-Glucuronide; Gemfibrozil M1 (4-Ring Hydroxylated Metabolite); Gemfibrozil M2 (Benzyl Alcohol Metabolite); Gemfibrozil M3 (Benzoic Acid Metabolite); M3 Glucuronide; M2 Glucuronide; M1 Glucuronide; Guanosine; glucuronide-thiomethyl-acetaminophen conjugate; proton; Hydrogen; Water; Hexadecanoate (n-C16:0); hexanesulfonate; Hg2+; L-histidine; Hesperetin; Hesperetin 3,7-Diglucuronide; Hesperetin 3-O-Glucuronide (Aglycone Of Hesperidin); Hesperetin 3-O-Sulfate; Hesperetin 3-O-Glucuronide 7-Sulfate; Hesperetin 7-O-Glucuronide (Aglycone Of Hesperidin); Hesperetin 7-O-Sulfate; Hesperetin 7-O-Glucuronide 3-Sulfate; Hypoxanthine; ibuprofen-S; ibuprofen acyl glucuronide; L-Idonate; L-isoleucine; Indomethacin; Indomethacin Glucuronide; indole-3-acetate; Indole; Inosine; Indinavir; Indanyl Glucuronide M1; Isethionic acid; Isoniazid; Isosorbide 5-Mononitrate; Isosorbide 5-Mononitrate 2-Beta-D-Glucuronide; potassium; Ketoprofen (2-(3-Benzoylphenyl)Propionic Acid); Ketoprofen Glucuronide; D-lactate; L-lactate; Lactulose; Lactose; L-leucine; Losartan-E3174/ losartan-M6; Losartan; Losartan-N1-glucuronide; Losartan-M4 (glucuronide derivative); Losartan-N2-glucuronide / Losartan-M7; L-lysine; L-malate; Maltose; Maltohexaose; maltotriose; D-Mannose; D-Mannose 6-phosphate; mannotriose (beta-1,4); Midazolam; Midazolam Glucuronide; Midazolam-Glucuronide; Melibiose; methanol; D-Methionine; L-methionine; L-methionyl-L-alanine; L-methionine-R-sulfoxide; L-Methionine Sulfoxide; magnesium; Misonidazole; Misonidazole Glucuronide; Mn2+; D-Mannitol; 3-(n-Morpholino)Propanesulfonic Acid; Menaquinone 7; Menaquinone 8; Morphine; Morphine 3-Glucuronide; Morphine 6-Glucuronide; methanesulfonate; Metronidazole; Metronidazole Beta-D-Glucuronide; Sodium; Nicotinate; Nicotinamide; Nitrosochloramphenicol; Ammonium; NMN; Nitrite; Nitrate; Nisoldipine (M5); Nisoldipine (M5) Glucuronide; Norverapamil; Norverapamil Glucuronide; Nitrazepam, Benzalin, Neozepam; O2; octadecanoate (n-C18:0); O-Desmethylepigalantamine; O-Desmethylepigalantamine Glucuronide; O-Desmethylgalantamine; O-Desmethylgalantamine Glucuronide; Etravarine Monohydroxylated (M1, M2, M3); Etravarine Monohydroxylated Glucuronide (M7); P-Hydroxyphenobarbital; Phenobarbital O-Glucuronide; Ornithine; oxalate(2-); phenylacetate; Lead; p-Cresol; L-phenylalanine; Protoheme; p-hydroxyphenylpropionic acid; 3-(3-Hydroxyphenyl)Propionate Glucuronide; Phenacetin Glucuronide; hydrogenphosphate; Pimelate; (R)-Pantothenate; Propionate; Diphosphate; Phenylpropanoate; L-proline; Probenecid; Probenecid Acyl Beta-D-Glucuronide; Prontosil; Prontosil Glucuronide; Propranolol; Propranolol Glucuronide; Paroxetine Mi; Paroxetine Mii; Paroxetine Mii Glucuronide; Paroxetine Mi Glucuronide; Putrescine; pitavastatin; pitavastatin-glucuronide; pravastatin; pravastatin glucuronide; Pyridoxamine; Pyridoxal; Pyridoxine; R406; Lactam N-Glucuronide Of R406; R529; Glucuronide R529; R788 (Fostamatinib); Regorafenib; regorafenib-N-ß-glucuronide.
Boundary reactions, extracellular space, both ways: Repaglinide; Repaglinide Acyl-Beta-D-Glucuronide; D-ribose; Riboflavin; SKF 104557 (N-Despropyl Ropinirole); SKF 104557 Carbamyl Glucuronide; SKF 96990; SKF 96990 Glucuronide; Hydroxy Ropinirole; SKF 89124 Glucuronide; rosuvastatin; rosuvastatin-glucuronide; Salicin; Sb-611855 (Intermediate Of M3); Sb_Y (Intermediate Of M4); D-glucitol; SCH 488128; SCH 57871; SCH 57871 Glucuronide; selenate; selenite; D-serine; L-serine; Nw 1689 (N-Dealkylated Safinamide); Nw 1689 Acyl Glucuronide; Sulfathiazole; Sulfathiazole Glucuronide; Siroheme; simvastatin-acyl-glucuronide; 2-Sulfamoylacetylphenol; 2-Sulfamoylacetylphenol Glucuronide; simvastatin dihydroxy acid form; SN-38; SN38 glucuronide; sulfate; Spermidine; Sulfinpyrazone; Sulfinpyrazone Glucuronide; Sulfinpyrazone Sulfone; Sulfinpyrazone Sulfone Glucuronide; Sitagliptin; Sitagliptin M3 (Ether Glucuronide Conjugate Of A Hydroxylated Derivative); Sitagliptin M4 (N-Carbomyl Glucuronide Conjugate); Succinate; Sucrose; sulfoacetate; D-Tagaturonate; N-(2-Methyl-3-Chlorophenyl)-Anthranilic Acid; Taurine; taurocholate; taurochenodeoxycholate; Taurodeoxycholic acid; Troglitazone; Troglitazone Glucuronide; 5,6,7,8-Tetrahydrofolate; Thiamin; L-threonine; thiomethyl-sulphoxide-conjugate-acetaminophen; Thymidine; Tolfenamic Acid; Tolfenamic Acid 1A; Tolfenamic Acid 1B; Tolfenamic Acid 1X; Tolfenamic Acid 2; Tolfenamic Acid 2A; Tolfenamic Acid 3; Tolfenamic Acid 4; N-(2-Hydroxymethyl-3-Chlorophenyl)-Anthranilic Acid; N-(2-Hydroxymethyl-3-Chloro-4-Hydroxyphenyl)-Anthranilic Acid; N-(2-Formyl-3-Chlorophenyl) Anthranilic Acid; N-(2-Methyl-3- Chloro-4-Hydroxyphenyl)-Anthranilic Acid; Tolfenamic Acid M4A; N-(2-Methyl-3-Chloro-5-Hydroxyphenyl)-Anthranilic Acid; Tolfenamic Acid M5A; Tolfenamic Acid M5B; N-(2-Carboxy-3-Chlorophenyl)-Anthranilic Acid; N-(2-Methyl-3-Chloro-4-Metoxyphenyl)-Anthranilic Acid; Telmisartan; Telmisartan Glucuronide; trimethylamine; thiomethyl-conjugate-acetaminophen; Trimethylamine N-oxide; Tolcapone; Tolcapone N-Acetyl Amino Metabolite; Tolcapone N-Acetyl Amino Glucuronide; Tolcapone Amine Derivative; Tolcapone Amine Glucuronide; Tolcapone 3-Beta-D-Glucuronide; Tempol 1-O-Glucuronide And 4-O-Glucoside; Tempol 4-O-Glucoside; Tempol 4-O-Glucuronide; Tempol Hydroxylamine; Trehalose; L-tryptophan; thiomethyl-sulphoxide-acetaminophen-glucuronide; thiosulfate(2-); tetradecanoate (n-C14:0); L-tyrosine; uracil; Uridine; L-valine; Xanthine; aldehydo-D-xylose; Zinc.

Genes: BE14_RS04240, WP_000059116.1, BE14_RS04245, BE14_RS10440, BE14_RS07535, BE14_RS07605, BE14_RS18075, BE14_RS20975, BE14_RS03045, BE14_RS02230, BE14_RS00430, WP_000290823.1, BE14_RS31485, BE14_RS27765, BE14_RS21755, WP_001506205.1, BE14_RS16400, WP_001281251.1, BE14_RS11270, BE14_RS03645, BE14_RS23340, BE14_RS04255, WP_000072067.1, WP_000918827.1, BE14_RS07385, WP_000016225.1, BE14_RS09535, BE14_RS02690, BE14_RS02770, BE14_RS23415, BE14_RS13460, BE14_RS02760, BE14_RS02660, BE14_RS09980, BE14_RS02720, BE14_RS06800, BE14_RS20965, BE14_RS06795, BE14_RS02615, BE14_RS18125, BE14_RS06190, BE14_RS02710, BE14_RS14210, BE14_RS02775, WP_000004459.1, BE14_RS06370, BE14_RS02745, BE14_RS02705, BE14_RS0127095, BE14_RS02670, BE14_RS22705, BE14_RS05080, BE14_RS23320, BE14_RS02700, BE14_RS02755, BE14_RS04755, BE14_RS02695, BE14_RS01520, BE14_RS14225, BE14_RS02725, BE14_RS19715, BE14_RS10490, BE14_RS01235, BE14_RS09520, BE14_RS02805, BE14_RS02765, BE14_RS01515, BE14_RS14220, BE14_RS03040, BE14_RS22700, BE14_RS02680, BE14_RS02800, BE14_RS02620, BE14_RS02655, BE14_RS02735, BE14_RS14605, BE14_RS02685, BE14_RS09230, BE14_RS14205, BE14_RS07390, BE14_RS05075, BE14_RS12190, BE14_RS06605, BE14_RS21440, BE14_RS24105, BE14_RS0124120, BE14_RS02740, BE14_RS02625, BE14_RS04750, BE14_RS01525, BE14_RS06610, BE14_RS04235, BE14_RS19540, BE14_RS14215, BE14_RS01875, BE14_RS02750, BE14_RS02715, BE14_RS02665, BE14_RS02730, BE14_RS06895, BE14_RS13410, BE14_RS07380, WP_000437371.1, BE14_RS09530, BE14_RS09700, BE14_RS04230, WP_000239733.1, BE14_RS10820, BE14_RS07435, WP_001031057.1, BE14_RS06875, BE14_RS02605, BE14_RS02650, BE14_RS02610